Amino sugar and nucleotide sugar metabolism in Escherichia coli O157:H7 (strain TW14359 / EHEC)
Subsystem of Path2Models BMID000000142028, a genome-scale metabolic model of Escherichia coli O157:H7 (strain TW14359 / EHEC). It holds 46 reactions and 48 genes.
The model assigns no subsystems; reactions are grouped by the KEGG pathway of their KEGG reaction, so a group may be only a fragment of its pathway. Arrows are two-way because the pipeline did not curate directions.

- H(+) + GDP-4-dehydro-6-deoxy-alpha-D-mannose(2-) + NADPH <-> GDP-beta-L-fucose(2-) + NADP(+) in the intracellular. GDP-L-fucose:NADP+ 4-oxidoreductase (3,5-epimerizing) (EC 1.1.1.271), encoded by ECSP_2788 or ECSP_2807.
- H(+) + UDP-N-acetyl-3-O-(1-carboxylatovinyl)-alpha-D-glucosamine + NADPH <-> NADP(+) + UDP-N-acetyl-alpha-D-muramate in the intracellular. UDP-N-acetylmuramate:NADP+ oxidoreductase (EC 1.1.1.158), encoded by ECSP_5043.
- H(+) + NADH(2-) + UDP-N-acetyl-3-O-(1-carboxylatovinyl)-alpha-D-glucosamine <-> UDP-N-acetyl-alpha-D-muramate + NAD(+) in the intracellular. UDP-N-acetylmuramate:NADP+ oxidoreductase (EC 1.1.1.158), encoded by ECSP_5043.
- H2O + UDP-D-glucose(2-) + 2 NAD(+) <-> 3 H(+) + 2 NADH(2-) + UDP-alpha-D-glucuronate(3-) in the intracellular. UDP-glucose:NAD+ 6-oxidoreductase (EC 1.1.1.22), encoded by ECSP_2779.
- H2O + 2 NAD(+) + UDP-N-acetyl-alpha-D-mannosamine <-> 3 H(+) + 2 NADH(2-) + UDP-N-acetyl-alpha-D-mannosaminouronate in the intracellular. UDP-N-acetyl-D-mannosamine:NAD+ 1-oxidoreductase (EC 1.1.1.336), encoded by ECSP_4835.
- NAD(+) + UDP-alpha-D-glucuronate(3-) <-> NADH(2-) + CO(2) + UDP-beta-L-threo-pentopyranos-4-ulose(2-) in the intracellular. R07658 (EC 1.1.1.305), encoded by ECSP_3132.
- UDP-4-amino-4-deoxy-beta-L-arabinose + 2-oxoglutarate <-> UDP-beta-L-threo-pentopyranos-4-ulose(2-) + L-glutamate in the intracellular. R07659 (EC 2.6.1.87), encoded by ECSP_3130.
- L-glutamine zwitterion + beta-D-fructofuranose 6-phosphate(2-) <-> 2-ammonio-2-deoxy-D-glucopyranose 6-phosphate(1-) + L-glutamate in the intracellular. L-glutamine:D-fructose-6-phosphate isomerase (deaminating) (EC 2.6.1.16), encoded by ECSP_4779 or ECSP_0725 or ECSP_1422.
- H2O + 2-ammonio-2-deoxy-D-glucopyranose 6-phosphate(1-) <-> NH4(+) + beta-D-fructofuranose 6-phosphate(2-) in the intracellular. D-glucosamine-6-phosphate aminohydrolase (ketol isomerizing) (EC 3.5.99.6), encoded by ECSP_0725 or ECSP_1422 or ECSP_4779.
- beta-D-fructofuranose 6-phosphate(2-) <-> alpha-D-glucose 6-phosphate(2-) in the intracellular. alpha-D-Glucose 6-phosphate ketol-isomerase (EC 5.3.1.9), encoded by ECSP_5101.
- 2 H(+) + alpha-D-glucose 6-phosphate(2-) + Protein histidine <-> D-glucopyranose + Protein N(pi)-phospho-L-histidine in the intracellular. Protein-N(pai)-phosphohistidine:sugar N(pai)-phosphotransferase (EC 2.7.1.69), encoded by ECSP_1402 or ECSP_2185 or ECSP_3365.
- 2 H(+) + D-mannopyranose 6-phosphate(2-) + Protein histidine <-> D-mannopyranose + Protein N(pi)-phospho-L-histidine in the intracellular. Protein-N(pai)-phosphohistidine:sugar N(pai)-phosphotransferase (EC 2.7.1.69), encoded by ECSP_2390 or ECSP_2391 or ECSP_2392.
- 2 H(+) + N-acetyl-beta-muramate 6-phosphate + Protein histidine <-> N-acetylmuramate + Protein N(pi)-phospho-L-histidine in the intracellular. Protein-N(pai)-phosphohistidine:sugar N(pai)-phosphotransferase (EC 2.7.1.69), encoded by ECSP_3365 or ECSP_3376.
- 2 H(+) + N-acetyl-D-glucosamine 6-phosphate + Protein histidine <-> N-acetyl-D-glucosamine + Protein N(pi)-phospho-L-histidine in the intracellular. Protein-N(pai)-phosphohistidine:sugar N(pai)-phosphotransferase (EC 2.7.1.69), encoded by ECSP_0726.
- H(+) + N-acetyl-D-glucosamine 6-phosphate + ADP <-> N-acetyl-D-glucosamine + ATP in the intracellular. D-Mannitol:NAD+ 2-oxidoreductase (EC 2.7.1.59), encoded by ECSP_1421.
- N,N'-diacetylchitobiose + H2O <-> 2 N-acetyl-D-glucosamine in the intracellular. chitobiose N-acetylglucosaminohydrolase (EC 3.2.1.52), encoded by ECSP_1409.
- H(+) + D-mannopyranose 6-phosphate(2-) + ADP <-> D-mannopyranose + ATP in the intracellular. ATP:D-mannose 6-phosphotransferase (EC 2.7.1.1, 2.7.1.7), encoded by ECSP_2390 or ECSP_2391 or ECSP_2392.
- alpha-D-glucose 6-phosphate(2-) <-> alpha-D-glucose 1-phosphate(2-) in the intracellular. alpha-D-Glucose 1-phosphate 1,6-phosphomutase (EC 5.4.2.10, 5.4.2.2, 5.4.2.5, 5.4.2.6, 5.4.2.8), encoded by ECSP_0736.
- H(+) + diphosphate(3-) + UDP-D-glucose(2-) <-> H(+) + UTP (3-) + alpha-D-glucose 1-phosphate(2-) in the intracellular. UTP:alpha-D-glucose-1-phosphate uridylyltransferase (EC 2.7.7.9), encoded by ECSP_1628 or ECSP_2796.
- alpha-D-galactose 1-phosphate(2-) + UDP-D-glucose(2-) <-> alpha-D-glucose 1-phosphate(2-) + UDP-alpha-D-galactose in the intracellular. UDP-glucose:alpha-D-galactose-1-phosphate uridylyltransferase (EC 2.7.7.12), encoded by ECSP_0811.
- H(+) + ATP + alpha-D-glucose 1-phosphate(2-) <-> diphosphate(3-) + ADP-D-glucose in the intracellular. ATP:alpha-D-glucose-1-phosphate adenylyltransferase (EC 2.7.7.27), encoded by ECSP_4384.
- H(+) + GTP + alpha-D-mannose 1-phosphate(2-) <-> diphosphate(3-) + GDP-alpha-D-mannose in the intracellular. GTP:alpha-D-mannose-1-phosphate guanylyltransferase (EC 2.7.7.13), encoded by ECSP_2786 or ECSP_2804.
- H2O + GDP-4-dehydro-6-deoxy-alpha-D-mannose(2-) <-> GDP-alpha-D-mannose in the intracellular. GDP-mannose 4,6-hydro-lyase (GDP-4-dehydro-6-deoxy-D-mannose-forming) (EC 4.2.1.47), encoded by ECSP_2789 or ECSP_2808.
- H(+) + GDP-alpha-D-mannose + phosphate <-> H(+) + GDP(2-) + alpha-D-mannose 1-phosphate(2-) in the intracellular. GDP:D-mannose-1-phosphate guanylyltransferase (EC 2.7.7.22), encoded by ECSP_2786 or ECSP_2804.
- alpha-D-mannose 1-phosphate(2-) <-> D-mannopyranose 6-phosphate(2-) in the intracellular. D-mannose 6-phosphate 1,6-phosphomutase (EC 5.4.2.8), encoded by ECSP_2785 or ECSP_2803.
- beta-D-fructofuranose 6-phosphate(2-) <-> D-mannopyranose 6-phosphate(2-) in the intracellular. D-mannose-6-phosphate aldose-ketose-isomerase (EC 5.3.1.8), encoded by ECSP_2177.
- H(+) + diphosphate(3-) + UDP-N-acetyl-alpha-D-glucosamine(2-) <-> H(+) + UTP (3-) + N-acetyl-alpha-D-glucosamine 1-phosphate(2-) in the intracellular. UTP:N-acetyl-alpha-D-glucosamine-1-phosphate uridylyltransferase (EC 2.7.7.23), encoded by ECSP_4780.
- H(+) + CoA + N-acetyl-alpha-D-glucosamine 1-phosphate(2-) <-> acetyl-CoA(4-) + alpha-D-glucosamine 1-phosphate(1-) in the intracellular. Acetyl-CoA:D-glucosamine-1-phosphate N-acetyltransferase (EC 2.3.1.157), encoded by ECSP_4780.
- H(+) + CoA + N-acetyl-D-glucosamine 6-phosphate <-> acetyl-CoA(4-) + 2-ammonio-2-deoxy-D-glucopyranose 6-phosphate(1-) in the intracellular. acetyl-CoA:D-glucosamine-6-phosphate N-acetyltransferase (EC 2.3.1.4), encoded by ECSP_0724.
- H2O + N-acetyl-D-glucosamine 6-phosphate <-> acetate + 2-ammonio-2-deoxy-D-glucopyranose 6-phosphate(1-) in the intracellular. N-Acetyl-D-glucosamine-6-phosphate amidohydrolase (EC 3.5.1.25), encoded by ECSP_0724.
- alpha-D-glucosamine 1-phosphate(1-) <-> 2-ammonio-2-deoxy-D-glucopyranose 6-phosphate(1-) in the intracellular. D-Glucosamine 1-phosphate 1,6-phosphomutase (EC 5.4.2.10, 5.4.2.2), encoded by ECSP_4151.
- H(+) + diphosphate(3-) + UDP-alpha-D-galactose <-> H(+) + UTP (3-) + alpha-D-galactose 1-phosphate(2-) in the intracellular. UTP:alpha-D-galactose-1-phosphate uridylyltransferase (EC 2.7.7.10), encoded by ECSP_0811.
- H(+) + alpha-D-galactose 1-phosphate(2-) + ADP <-> ATP + D-galactopyranose in the intracellular. ATP:D-galactose 1-phosphotransferase (EC 2.7.1.6), encoded by ECSP_0810.
- UDP-D-glucose(2-) <-> UDP-alpha-D-galactose in the intracellular. UDP-glucose 4-epimerase (EC 5.1.3.2), encoded by ECSP_0812.
- H(+) + alpha-D-glucose 6-phosphate(2-) + ADP <-> ATP + alpha-D-glucose in the intracellular. ATP:alpha-D-glucose 6-phosphotransferase (EC 2.7.1.1, 2.7.1.2), encoded by ECSP_3338.
- an oligophosphate + alpha-D-glucose <-> an oligophosphate + alpha-D-glucose 6-phosphate(2-) in the intracellular. Polyphosphate:D-glucose 6-phosphotransferase (EC 2.7.1.63), encoded by ECSP_3338.
- H(+) + ADP + beta-D-fructofuranose 6-phosphate(2-) <-> beta-D-fructofuranose + ATP in the intracellular. ATP:D-fructose 6-phosphotransferase (EC 2.7.1.1, 2.7.1.4), encoded by ECSP_0457 or ECSP_3311.
- H2O + UDP-N-acetyl-alpha-D-glucosamine(2-) <-> H(+) + UDP + N-acetyl-alpha-D-mannosamine in the intracellular. UDP-N-acetyl-D-glucosamine 2-epimerase (EC 3.2.1.-, 3.2.1.183, 5.1.3.14), encoded by ECSP_4834.
- H(+) + N-acetyl-D-mannosamine-6-phosphate + ADP <-> ATP + N-acetyl-alpha-D-mannosamine in the intracellular. ATP:N-acyl-D-mannosamine 6-phosphotransferase (EC 2.7.1.59, 2.7.1.60), encoded by ECSP_4191.
- pyruvate + N-acetyl-alpha-D-mannosamine <-> N-acetylneuraminate in the intracellular. D-Mannitol:NAD+ 2-oxidoreductase (EC 4.1.3.3), encoded by ECSP_4194.
- H(+) + UDP-4-deoxy-4-formamido-beta-L-arabinose + (6S)-5,6,7,8-tetrahydrofolate <-> UDP-4-amino-4-deoxy-beta-L-arabinose + 10-formyltetrahydrofolate(2-) in the intracellular. R07660 (EC 2.1.2.13), encoded by ECSP_3132.
- UDP-4-deoxy-4-formamido-beta-L-arabinose + ditrans,octacis-undecaprenyl phosphate <-> 4-deoxy-4-formamido-alpha-L-arabinopyranosyl di-trans,octa-cis-undecaprenyl phosphate + UDP in the intracellular. UDP-4-deoxy-4-formamido-L-arabinose:undecaprenyl-phosphate 4-deoxy-4-formamido-L-arabinosyltransferase (EC 2.4.2.-, 2.7.8.30, 2.7.8.-), encoded by ECSP_3131.
- UDP-N-acetyl-alpha-D-glucosamine(2-) <-> UDP-N-acetyl-alpha-D-mannosamine in the intracellular. UDP-N-acetyl-D-glucosamine 2-epimerase (EC 5.1.3.14), encoded by ECSP_4834.
- UDP-N-acetyl-alpha-D-glucosamine(2-) + phosphoenolpyruvate <-> UDP-N-acetyl-3-O-(1-carboxylatovinyl)-alpha-D-glucosamine + phosphate in the intracellular. Phosphoenolpyruvate:UDP-N-acetyl-D-glucosamine 1-carboxyvinyl-transferase (EC 2.5.1.7), encoded by ECSP_4164.
- N-acetyl-D-glucosamine 6-phosphate <-> N-acetyl-D-mannosamine-6-phosphate in the intracellular. N-Acetyl-D-glucosamine 6-phosphate 2-epimerase (EC 5.1.3.9), encoded by ECSP_4192.
- (R)-lactate + N-acetyl-D-glucosamine 6-phosphate <-> N-acetyl-beta-muramate 6-phosphate + H2O in the intracellular. N-acetylmuramate 6-phosphate hydro-lyase (N-acetyl-D-glucosamine 6-phosphate forming) (EC 4.2.1.126), encoded by ECSP_3375.

Genes: ECSP_1402, ECSP_2185, ECSP_3365, ECSP_5101, ECSP_0736, ECSP_3338, ECSP_1628, ECSP_2796, ECSP_2779, ECSP_2390, ECSP_2391, ECSP_2392, ECSP_0457, ECSP_3311, ECSP_2177, ECSP_2785, ECSP_2803, ECSP_2788, ECSP_2807, ECSP_2789, ECSP_2808, ECSP_2786, ECSP_2804, ECSP_0812, ECSP_0811, ECSP_0810, ECSP_4779, ECSP_0725, ECSP_1422, ECSP_4384, ECSP_1421, ECSP_4780, ECSP_4834, ECSP_4191, ECSP_0724, ECSP_4151, ECSP_3130, ECSP_3132, ECSP_3131, ECSP_4835, ECSP_4164, ECSP_5043, ECSP_4192, ECSP_3376, ECSP_3375, ECSP_1409, ECSP_4194, ECSP_0726